tetrahydrofolate biosynthesis II in an organism or community that the file does not name
Subsystem of GCA_900537995.1 (dienerlab/2026_strain_course), a genome-scale metabolic model of an organism or community that the file does not name. It holds 4 reactions and 1 gene.

1. 10-Formyltetrahydrofolate:L-glutamate ligase (ADP-forming), EC 6.3.2.12
   ATP + L-Glutamate + 10-Formyltetrahydrofolate → Phosphate + H+ + ADP + 10-Formyl-THF-L-glutamate  (cytosol)
   Genes: LR027880_1_1220

2. 2-amino-4-hydroxy-6-hydroxymethyl-7,8-dihydropteridine:4-aminobenzoate 2-amino-4-hydroxydihydropteridine-6-methenyltransferase, EC 2.5.1.15
   ABEE + 6-hydroxymethyl dihydropterin → H2O + Dihydropteroate  (cytosol)

3. 7,8-dihydropteroate:L-glutamate ligase (ADP-forming), EC 6.3.2.12
   ATP + L-Glutamate + Dihydropteroate → Phosphate + H+ + ADP + Dihydrofolate  (cytosol)
   Genes: LR027880_1_1220

4. 2-amino-4-hydroxy-6-hydroxymethyl-7,8-dihydropteridine-diphosphate:4-aminobenzoate 2-amino-4-hydroxydihydropteridine-6-methenyltransferase, EC 2.5.1.15
   ABEE + 2-Amino-4-hydroxy-6-hydroxymethyl-7-8-dihydropteridinediphosphate → PPi + H+ + Dihydropteroate  (cytosol)